Pathway: Microbial metabolism in diverse environments - Brucella sp. 09RB8471 (part 1 of 2)
KEGG pathway brj01120
Organism: Brucella sp. 09RB8471 (Prokaryotes > Bacteria > Alphaproteobacteria > Brucella)
Projected from a reference pathway through KEGG orthologs, so not all of it need apply to this organism.
Class: Pathway map

Pentose phosphate pathway (Pentose phosphate cycle) (module M00004, complete in this genome):
1. beta-D-Glucose 6-phosphate <=> D-Glucono-1,5-lactone 6-phosphate. beta-D-Glucose 6-phosphate + NADP+ <=> D-Glucono-1,5-lactone 6-phosphate + NADPH + H+ (R02736, EC 1.1.1.363, 1.1.1.49). Catalysed by glucose-6-phosphate 1-dehydrogenase: BKD03_04640. Alternatively: beta-D-Glucose 6-phosphate + NAD+ <=> D-Glucono-1,5-lactone 6-phosphate + NADH + H+ (R10907, EC 1.1.1.363). Catalysed by glucose-6-phosphate 1-dehydrogenase: BKD03_04640.
2. D-Glucono-1,5-lactone 6-phosphate <=> 6-Phospho-D-gluconate. D-Glucono-1,5-lactone 6-phosphate + H2O <=> 6-Phospho-D-gluconate (R02035, EC 3.1.1.31). Catalysed by 6-phosphogluconolactonase: BKD03_04645.
3. 6-Phospho-D-gluconate <=> D-Ribulose 5-phosphate. 6-Phospho-D-gluconate + NADP+ <=> D-Ribulose 5-phosphate + CO2 + NADPH + H+ (R01528, EC 1.1.1.44). Catalysed by 6-phosphogluconate dehydrogenase: BKD03_01320. Alternatively: 6-Phospho-D-gluconate + NAD+ <=> D-Ribulose 5-phosphate + CO2 + NADH + H+ (R10221, EC 1.1.1.343). Catalysed by 6-phosphogluconate dehydrogenase: BKD03_01320.
4. D-Ribulose 5-phosphate <=> D-Xylulose 5-phosphate (R01529, EC 5.1.3.1). Catalysed by ribulose-phosphate 3-epimerase: BKD03_06705.
5. From the product of step 3: D-Ribulose 5-phosphate <=> D-Ribose 5-phosphate. D-Ribose 5-phosphate <=> D-Ribulose 5-phosphate (R01056, EC 5.3.1.6). Catalysed by ribose 5-phosphate isomerase A: BKD03_16815.
6. D-Ribose 5-phosphate + D-Xylulose 5-phosphate <=> Sedoheptulose 7-phosphate + D-Glyceraldehyde 3-phosphate. Sedoheptulose 7-phosphate + D-Glyceraldehyde 3-phosphate <=> D-Ribose 5-phosphate + D-Xylulose 5-phosphate (R01641, EC 2.2.1.1). Catalysed by transketolase: BKD03_13195.
7. Sedoheptulose 7-phosphate + D-Glyceraldehyde 3-phosphate <=> D-Erythrose 4-phosphate + D-Fructose 6-phosphate (R08575, EC 2.2.1.2). Catalysed by transaldolase: BKD03_12825.
8. D-Erythrose 4-phosphate + D-Xylulose 5-phosphate <=> D-Fructose 6-phosphate + D-Glyceraldehyde 3-phosphate. D-Fructose 6-phosphate + D-Glyceraldehyde 3-phosphate <=> D-Erythrose 4-phosphate + D-Xylulose 5-phosphate (R01067, EC 2.2.1.1). Catalysed by transketolase: BKD03_13195.
9. D-Fructose 6-phosphate <=> alpha-D-Glucose 6-phosphate. alpha-D-Glucose 6-phosphate <=> D-Fructose 6-phosphate (R13199, EC 5.3.1.9). Catalysed by glucose-6-phosphate isomerase: BKD03_09350.
10. alpha-D-Glucose 6-phosphate <=> beta-D-Glucose 6-phosphate (R02739, EC 5.3.1.9). Catalysed by glucose-6-phosphate isomerase: BKD03_09350.

Denitrification, nitrate => nitrogen (module M00529, complete in this genome):
1. Nitrate <=> Nitrite. Nitrite + Acceptor + H2O <=> Nitrate + Reduced acceptor (R00798, EC 1.7.99.-). Catalysed by nitrate reductase / nitrite oxidoreductase, alpha subunit: BKD03_04955; nitrate reductase / nitrite oxidoreductase, beta subunit: BKD03_04960; nitrate reductase gamma subunit: BKD03_04970.
2. Nitrite <=> Nitric oxide. Nitric oxide + H2O + Ferricytochrome c <=> Nitrite + Ferrocytochrome c + H+ (R00783, EC 1.7.2.1). Catalysed by nitrite reductase (NO-forming): BKD03_05110. Alternatively: Nitric oxide + H2O + Oxidized azurin <=> Nitrite + Reduced azurin + H+ (R00785, EC 1.7.2.1). Catalysed by nitrite reductase (NO-forming): BKD03_05110.
3. Nitric oxide <=> Nitrous oxide. 2 Nitric oxide + 2 Ferrocytochrome c + 2 H+ <=> Nitrous oxide + 2 Ferricytochrome c + H2O (R00294, EC 1.7.2.5). Catalysed by nitric oxide reductase subunit C: BKD03_05180; nitric oxide reductase subunit B: BKD03_05175.
4. Nitrous oxide <=> Nitrogen. Nitrogen + 2 Ferricytochrome c + H2O <=> Nitrous oxide + 2 Ferrocytochrome c + 2 H+ (R02804, EC 1.7.2.4). Catalysed by nitrous-oxide reductase: BKD03_05070.

Assimilatory sulfate reduction, sulfate => H2S (module M00176, complete in this genome):
1. Sulfate <=> Adenylyl sulfate. ATP + Sulfate <=> Diphosphate + Adenylyl sulfate (R00529, EC 2.7.7.4). Catalysed by bifunctional enzyme CysN/CysC: BKD03_09870; sulfate adenylyltransferase subunit 2: BKD03_09875.
2. Adenylyl sulfate <=> 3'-Phosphoadenylyl sulfate. ATP + Adenylyl sulfate <=> ADP + 3'-Phosphoadenylyl sulfate (R00509, EC 2.7.1.25). Catalysed by bifunctional enzyme CysN/CysC: BKD03_09870.
3. 3'-Phosphoadenylyl sulfate <=> Sulfite. Thioredoxin + 3'-Phosphoadenylyl sulfate <=> Thioredoxin disulfide + Sulfite + Adenosine 3',5'-bisphosphate (R02021, EC 1.8.4.8). Catalysed by phosphoadenosine phosphosulfate reductase: BKD03_09930.
4. Sulfite <=> Hydrogen sulfide. Hydrogen sulfide + 3 NADP+ + 3 H2O <=> Sulfite + 3 NADPH + 3 H+ (R00858, EC 1.8.1.2). Catalysed by sulfite reductase (NADPH) flavoprotein alpha-component: BKD03_05245; sulfite reductase (NADPH) hemoprotein beta-component: BKD03_09935.

Ectoine degradation, ectoine => aspartate (module M00919, complete in this genome):
1. Ectoine <=> N(alpha)-Acetyl-L-2,4-diaminobutyrate. Ectoine + H2O <=> N(alpha)-Acetyl-L-2,4-diaminobutyrate (R09800, EC 3.5.4.44). Catalysed by ectoine hydrolase: BKD03_11990.
2. N(alpha)-Acetyl-L-2,4-diaminobutyrate <=> L-2,4-Diaminobutanoate. N(alpha)-Acetyl-L-2,4-diaminobutyrate + H2O <=> L-2,4-Diaminobutanoate + Acetate (R09801, EC 3.5.1.125). Catalysed by N2-acetyl-L-2,4-diaminobutanoate deacetylase: BKD03_11985.
3. L-2,4-Diaminobutanoate <=> L-Aspartate 4-semialdehyde. L-Glutamate + L-Aspartate 4-semialdehyde <=> 2-Oxoglutarate + L-2,4-Diaminobutanoate (R06977, EC 2.6.1.76). Catalysed by L-2,4-diaminobutyrate transaminase: BKD03_12015.
4. L-Aspartate 4-semialdehyde <=> L-Aspartate. L-Aspartate 4-semialdehyde + NAD+ + H2O <=> L-Aspartate + NADH + H+ (R09805, EC 1.2.1.-). Catalysed by aspartate-semialdehyde dehydrogenase: BKD03_12010.

CAM (Crassulacean acid metabolism), light (module M00169, complete in this genome):
1. (S)-Malate <=> Pyruvate + CO2. (S)-Malate + NADP+ <=> Pyruvate + CO2 + NADPH + H+ (R00216, EC 1.1.1.40). Catalysed by malate dehydrogenase (oxaloacetate-decarboxylating)(NADP+): BKD03_10120, BKD03_16855.
2. Pyruvate <=> Phosphoenolpyruvate. ATP + Pyruvate + Orthophosphate <=> AMP + Phosphoenolpyruvate + Diphosphate (R00206, EC 2.7.9.1). Catalysed by pyruvate, orthophosphate dikinase: BKD03_08275.

Reductive pentose phosphate cycle (Calvin cycle) (module M00165, partly present):
1. CO2 + D-Ribulose 1,5-bisphosphate <=> 3-Phospho-D-glycerate. Reaction R00024. No gene is listed for this step.
2. 3-Phospho-D-glycerate <=> 3-Phospho-D-glyceroyl phosphate. ATP + 3-Phospho-D-glycerate <=> ADP + 3-Phospho-D-glyceroyl phosphate (R01512, EC 2.7.2.3). Catalysed by phosphoglycerate kinase: BKD03_13185.
3. 3-Phospho-D-glyceroyl phosphate <=> D-Glyceraldehyde 3-phosphate. D-Glyceraldehyde 3-phosphate + Orthophosphate + NAD+ <=> 3-Phospho-D-glyceroyl phosphate + NADH + H+ (R01061, EC 1.2.1.12). Catalysed by glyceraldehyde 3-phosphate dehydrogenase (phosphorylating): BKD03_13190.
4. D-Glyceraldehyde 3-phosphate <=> Glycerone phosphate (R01015, EC 5.3.1.1). Catalysed by triosephosphate isomerase (TIM): BKD03_16410.
5. D-Glyceraldehyde 3-phosphate + Glycerone phosphate <=> D-Fructose 1,6-bisphosphate. D-Fructose 1,6-bisphosphate <=> Glycerone phosphate + D-Glyceraldehyde 3-phosphate (R01068, EC 4.1.2.13). Catalysed by fructose-bisphosphate aldolase, class II: BKD03_02215.
6. D-Fructose 1,6-bisphosphate <=> D-Fructose 6-phosphate. D-Fructose 1,6-bisphosphate + H2O <=> D-Fructose 6-phosphate + Orthophosphate (R00762, EC 3.1.3.11). Catalysed by fructose-1,6-bisphosphatase II / sedoheptulose-1,7-bisphosphatase: BKD03_15775.
7. D-Fructose 6-phosphate + D-Glyceraldehyde 3-phosphate <=> D-Erythrose 4-phosphate + D-Xylulose 5-phosphate. Reaction R01067 (BKD03_13195), as in step 8 of module M00004.
8. D-Erythrose 4-phosphate + Glycerone phosphate <=> Sedoheptulose 1,7-bisphosphate. Sedoheptulose 1,7-bisphosphate <=> Glycerone phosphate + D-Erythrose 4-phosphate (R01829, EC 4.1.2.13). Catalysed by fructose-bisphosphate aldolase, class II: BKD03_02215.
9. From the product of step 7: D-Erythrose 4-phosphate + D-Fructose 6-phosphate <=> Sedoheptulose 7-phosphate + D-Glyceraldehyde 3-phosphate. Reaction R08575 (BKD03_12825), as in step 7 of module M00004.
10. From the product of step 8: Sedoheptulose 1,7-bisphosphate <=> Sedoheptulose 7-phosphate. Sedoheptulose 1,7-bisphosphate + H2O <=> Sedoheptulose 7-phosphate + Orthophosphate (R01845, EC 3.1.3.11, 3.1.3.37). Catalysed by fructose-1,6-bisphosphatase II / sedoheptulose-1,7-bisphosphatase: BKD03_15775.
11. Sedoheptulose 7-phosphate + D-Glyceraldehyde 3-phosphate <=> D-Ribose 5-phosphate + D-Xylulose 5-phosphate. Reaction R01641 (BKD03_13195), as in step 6 of module M00004.
12. D-Ribose 5-phosphate <=> D-Ribulose 5-phosphate. Reaction R01056 (BKD03_16815), as in step 5 of module M00004.
13. From the product of step 11: D-Xylulose 5-phosphate <=> D-Ribulose 5-phosphate. Reaction R01529 (BKD03_06705), as in step 4 of module M00004.
14. D-Ribulose 5-phosphate <=> D-Ribulose 1,5-bisphosphate. Reaction R01523. No gene is listed for this step.

Reductive citrate cycle (Arnon-Buchanan cycle) (module M00173, partly present):
1. Acetyl-CoA <=> Pyruvate. Reaction R01196 or R10866. No gene is listed for this step.
2. Pyruvate <=> Phosphoenolpyruvate. Reaction R00206 (BKD03_08275), as in step 2 of module M00169.
3. Phosphoenolpyruvate <=> Oxaloacetate. Reaction R00345. No gene is listed for this step.
  Alternative to steps 2-3: Pyruvate <=> Oxaloacetate. ATP + Pyruvate + HCO3- <=> ADP + Orthophosphate + Oxaloacetate (R00344, EC 6.4.1.1). Catalysed by pyruvate carboxylase: BKD03_12925.
4. Oxaloacetate <=> (S)-Malate. (S)-Malate + NAD+ <=> Oxaloacetate + NADH + H+ (R00342, EC 1.1.1.37). Catalysed by malate dehydrogenase: BKD03_12210.
5. (S)-Malate <=> Fumarate. (S)-Malate <=> Fumarate + H2O (R01082, EC 4.2.1.2). Catalysed by fumarate hydratase, class I: BKD03_16565; fumarate hydratase, class II: BKD03_05445.
6. Fumarate <=> Succinate. Quinone + Succinate <=> Hydroquinone + Fumarate (R02164, EC 1.3.5.1). Catalysed by succinate dehydrogenase flavoprotein subunit: BKD03_12330; succinate dehydrogenase iron-sulfur subunit: BKD03_12335; succinate dehydrogenase cytochrome b subunit: BKD03_12320; succinate dehydrogenase membrane anchor subunit: BKD03_12325.
7. Succinate <=> Succinyl-CoA. ATP + Succinate + CoA <=> ADP + Orthophosphate + Succinyl-CoA (R00405, EC 6.2.1.5). Catalysed by succinyl-CoA synthetase alpha subunit: BKD03_12220; succinyl-CoA synthetase beta subunit: BKD03_12215.
8. Succinyl-CoA <=> 2-Oxoglutarate. Reaction R01197. No gene is listed for this step.
9. 2-Oxoglutarate <=> Isocitrate. Isocitrate + NADP+ <=> 2-Oxoglutarate + CO2 + NADPH + H+ (R00267, EC 1.1.1.42). Catalysed by isocitrate dehydrogenase: BKD03_16130.
10. Isocitrate <=> cis-Aconitate. Isocitrate <=> cis-Aconitate + H2O (R01900, EC 4.2.1.3). Catalysed by aconitate hydratase A / 2-methylisocitrate dehydratase: BKD03_10375.
11. cis-Aconitate <=> Citrate. Citrate <=> cis-Aconitate + H2O (R01325, EC 4.2.1.3). Catalysed by aconitate hydratase A / 2-methylisocitrate dehydratase: BKD03_10375.
12. Citrate <=> (3S)-Citryl-CoA. Reaction R01322. No gene is listed for this step.
13. (3S)-Citryl-CoA <=> Oxaloacetate + Acetyl-CoA. Reaction R00354. No gene is listed for this step.

Semi-phosphorylative Entner-Doudoroff pathway, gluconate => glycerate-3P (module M00308, partly present):
1. D-Gluconic acid <=> 2-Dehydro-3-deoxy-D-gluconate. Reaction R01538. No gene is listed for this step.
2. 2-Dehydro-3-deoxy-D-gluconate <=> 2-Dehydro-3-deoxy-6-phospho-D-gluconate. ATP + 2-Dehydro-3-deoxy-D-gluconate <=> ADP + 2-Dehydro-3-deoxy-6-phospho-D-gluconate (R01541, EC 2.7.1.45). Catalysed by 2-dehydro-3-deoxygluconokinase: BKD03_06660.
3. 2-Dehydro-3-deoxy-6-phospho-D-gluconate <=> D-Glyceraldehyde 3-phosphate + Pyruvate (R05605, EC 4.1.2.14). Catalysed by 2-dehydro-3-deoxyphosphogluconate aldolase / (4S)-4-hydroxy-2-oxoglutarate aldolase: BKD03_01210.
4. D-Glyceraldehyde 3-phosphate <=> 3-Phospho-D-glyceroyl phosphate. Reaction R01061 (BKD03_13190), as in step 3 of module M00165.
5. 3-Phospho-D-glyceroyl phosphate <=> 3-Phospho-D-glycerate. Reaction R01512 (BKD03_13185), as in step 2 of module M00165.

Further reactions:
  Acetyl-CoA <=> Malonyl-CoA. ATP + Acetyl-CoA + HCO3- <=> ADP + Orthophosphate + Malonyl-CoA (R00742, EC 6.4.1.2). Catalysed by acetyl-CoA carboxylase, biotin carboxylase subunit: BKD03_06420; acetyl-CoA carboxylase carboxyl transferase subunit alpha: BKD03_11635; acetyl-CoA carboxylase biotin carboxyl carrier protein: BKD03_06415.
  3-Hydroxypropionyl-CoA <=> Propenoyl-CoA. 3-Hydroxypropionyl-CoA <=> Propenoyl-CoA + H2O (R03045, EC 4.2.1.17). Catalysed by enoyl-CoA hydratase: BKD03_05295, BKD03_10875; 3-hydroxyacyl-CoA dehydrogenase / enoyl-CoA hydratase / 3-hydroxybutyryl-CoA epimerase: BKD03_04720.
  Propanoyl-CoA <=> (S)-Methylmalonyl-CoA. ATP + Propanoyl-CoA + HCO3- <=> ADP + Orthophosphate + (S)-Methylmalonyl-CoA (R01859, EC 6.4.1.3). Catalysed by propionyl-CoA carboxylase alpha subunit: BKD03_16175; propionyl-CoA carboxylase beta subunit: BKD03_16180.
  (S)-Methylmalonyl-CoA <=> (R)-Methylmalonyl-CoA. (R)-Methylmalonyl-CoA <=> (S)-Methylmalonyl-CoA (R02765, EC 5.1.99.1). Catalysed by methylmalonyl-CoA/ethylmalonyl-CoA epimerase: BKD03_06860.
  (R)-Methylmalonyl-CoA <=> Succinyl-CoA (R00833, EC 5.4.99.2). Catalysed by methylmalonyl-CoA mutase: BKD03_16170.
  3-Methylfumaryl-CoA <=> (3S)-Citramalyl-CoA. 3-Methylfumaryl-CoA + H2O <=> (3S)-Citramalyl-CoA (R09282, EC 4.2.1.153). Catalysed by 3-methylfumaryl-CoA hydratase: BKD03_01610.
  Crotonoyl-CoA <=> (S)-3-Hydroxybutanoyl-CoA. (S)-3-Hydroxybutanoyl-CoA <=> Crotonoyl-CoA + H2O (R03026, EC 4.2.1.17). Catalysed by enoyl-CoA hydratase: BKD03_05295, BKD03_10875; 3-hydroxyacyl-CoA dehydrogenase / enoyl-CoA hydratase / 3-hydroxybutyryl-CoA epimerase: BKD03_04720.
  (S)-3-Hydroxybutanoyl-CoA <=> Acetoacetyl-CoA. (S)-3-Hydroxybutanoyl-CoA + NAD+ <=> Acetoacetyl-CoA + NADH + H+ (R01975, EC 1.1.1.35). Catalysed by 3-hydroxyacyl-CoA dehydrogenase / enoyl-CoA hydratase / 3-hydroxybutyryl-CoA epimerase: BKD03_04720.
  Acetoacetyl-CoA <=> Acetyl-CoA. 2 Acetyl-CoA <=> CoA + Acetoacetyl-CoA (R00238, EC 2.3.1.9). Catalysed by acetyl-CoA C-acetyltransferase: BKD03_02995, BKD03_04725.
  Catechol <=> 2-Hydroxymuconate semialdehyde. Catechol + Oxygen <=> 2-Hydroxymuconate semialdehyde (R00816, EC 1.13.11.2). Catalysed by catechol 2,3-dioxygenase: BKD03_06720.
  4-Methylcatechol <=> 2-Hydroxy-5-methyl-cis,cis-muconic semialdehyde. 4-Methylcatechol + Oxygen <=> 2-Hydroxy-5-methyl-cis,cis-muconic semialdehyde (R05295, EC 1.13.11.2). Catalysed by catechol 2,3-dioxygenase: BKD03_06720.
  (2S)-Ethylmalonyl-CoA <=> (2R)-Ethylmalonyl-CoA (R09979, EC 5.1.99.1). Catalysed by methylmalonyl-CoA/ethylmalonyl-CoA epimerase: BKD03_06860.
  Oxaloacetate + Acetyl-CoA <=> Citrate. Citrate + CoA <=> Acetyl-CoA + H2O + Oxaloacetate (R00351, EC 2.3.3.1). Catalysed by citrate synthase: BKD03_16365.
  Isocitrate <=> Oxalosuccinate. Isocitrate + NADP+ <=> Oxalosuccinate + NADPH + H+ (R01899, EC 1.1.1.42). Catalysed by isocitrate dehydrogenase: BKD03_16130.
  Oxalosuccinate <=> 2-Oxoglutarate. Oxalosuccinate <=> 2-Oxoglutarate + CO2 (R00268, EC 1.1.1.42). Catalysed by isocitrate dehydrogenase: BKD03_16130.
  2-Oxoglutarate <=> L-Glutamate. L-Glutamate + NADP+ + H2O <=> 2-Oxoglutarate + Ammonia + NADPH + H+ (R00248, EC 1.4.1.13, 1.4.1.4). Catalysed by glutamate dehydrogenase (NADP+): BKD03_09715; glutamate synthase (NADPH) large chain: BKD03_01050; glutamate synthase (NADPH) small chain: gltD (BKD03_01055).
  5-Oxopentanoate <=> Glutarate. 5-Oxopentanoate + NAD+ + H2O <=> Glutarate + NADH + H+ (R02401, EC 1.2.1.20). Catalysed by succinate-semialdehyde dehydrogenase / glutarate-semialdehyde dehydrogenase: BKD03_02745, gabD (BKD03_13580).
  (S)-2-Hydroxyglutarate <=> 2-Oxoglutarate. (S)-2-Hydroxyglutarate + Quinone <=> 2-Oxoglutarate + Hydroquinone (R12217, EC 1.1.5.13). Catalysed by (S)-2-hydroxyglutarate dehydrogenase: BKD03_05600.
  Glutarate <=> Glutaryl-CoA. Glutarate + Succinyl-CoA <=> Glutaryl-CoA + Succinate (R13035, EC 2.8.3.-). Catalysed by glutaryl-CoA transferase: BKD03_05285, BKD03_06075.
  Glutaryl-CoA <=> Crotonoyl-CoA. Glutaryl-CoA + Electron-transferring flavoprotein <=> Crotonoyl-CoA + Reduced electron-transferring flavoprotein + CO2 (R02488, EC 1.3.8.6). Catalysed by glutaryl-CoA dehydrogenase: BKD03_06080.
  D-Lysine <=> 6-Amino-2-oxohexanoate (R13034). Catalysed by D-lysine oxidase: BKD03_03565.
  Delta1-Piperideine-2-carboxylate <=> L-Pipecolate. L-Pipecolate + NADP+ <=> Delta1-Piperideine-2-carboxylate + NADPH + H+ (R02203, EC 1.5.1.21). Catalysed by delta1-piperideine-2-carboxylate reductase: BKD03_05210.
  L-Pipecolate <=> (S)-2,3,4,5-Tetrahydropyridine-2-carboxylate. (S)-2,3,4,5-Tetrahydropyridine-2-carboxylate <=> L-Pipecolate (R08414). Catalysed by L-pipecolate oxidase: BKD03_02050.
  L-2-Aminoadipate 6-semialdehyde <=> L-2-Aminoadipate (R13037). Catalysed by L-aminoadipate-semialdehyde dehydrogenase: BKD03_02030.
  2-Oxoadipate <=> (R)-2-Hydroxyglutarate. 2-Oxoadipate + Oxygen <=> (R)-2-Hydroxyglutarate + CO2 (R13011, EC 1.13.11.93). Catalysed by 2-oxoadipate dioxygenase/decarboxylase: BKD03_02035.
  Glycine <=> L-Serine. 5,10-Methylenetetrahydrofolate + Glycine + H2O <=> Tetrahydrofolate + L-Serine (R00945, EC 2.1.2.1). Catalysed by glycine hydroxymethyltransferase: glyA (BKD03_07110).
  Hydroxypyruvate <=> D-Glycerate. D-Glycerate + NAD+ <=> Hydroxypyruvate + NADH + H+ (R01388, EC 1.1.1.26, 1.1.1.81). Catalysed by glyoxylate reductase: BKD03_10910; glyoxylate/hydroxypyruvate reductase: BKD03_10840.
  D-Glycerate <=> 2-Phospho-D-glycerate. D-Glycerate + ATP <=> 2-Phospho-D-glycerate + ADP (R08572, EC 2.7.1.165). Catalysed by glycerate 2-kinase: BKD03_09015.
  2-Phospho-D-glycerate <=> Phosphoenolpyruvate. 2-Phospho-D-glycerate <=> Phosphoenolpyruvate + H2O (R00658, EC 4.2.1.11). Catalysed by enolase 1/2/3: BKD03_16435.
  trans-Cinnamate <=> cis-3-(3-Carboxyethenyl)-3,5-cyclohexadiene-1,2-diol. trans-Cinnamate + Oxygen + NADH + H+ <=> cis-3-(3-Carboxyethenyl)-3,5-cyclohexadiene-1,2-diol + NAD+ (R06783, EC 1.14.12.19). Catalysed by 3-phenylpropionate/trans-cinnamate dioxygenase ferredoxin reductase component: BKD03_04400.
  5-Carboxy-2-pentenoyl-CoA <=> (3S)-3-Hydroxyadipyl-CoA. 5-Carboxy-2-pentenoyl-CoA + H2O <=> (3S)-3-Hydroxyadipyl-CoA (R06942, EC 4.2.1.17). Catalysed by enoyl-CoA hydratase: BKD03_05295, BKD03_10875; 3-hydroxyacyl-CoA dehydrogenase / enoyl-CoA hydratase / 3-hydroxybutyryl-CoA epimerase: BKD03_04720.
  (3S)-3-Hydroxyadipyl-CoA <=> 3-Oxoadipyl-CoA. (3S)-3-Hydroxyadipyl-CoA + NAD+ <=> 3-Oxoadipyl-CoA + NADH + H+ (R06941, EC 1.1.1.157, 1.1.1.35). Catalysed by 3-hydroxybutyryl-CoA dehydrogenase: BKD03_05290, BKD03_11935; 3-hydroxyacyl-CoA dehydrogenase / enoyl-CoA hydratase / 3-hydroxybutyryl-CoA epimerase: BKD03_04720.
  3-Oxoadipyl-CoA <=> Succinyl-CoA. Succinyl-CoA + Acetyl-CoA <=> CoA + 3-Oxoadipyl-CoA (R00829, EC 2.3.1.174). Catalysed by 3-oxoadipyl-CoA thiolase: BKD03_03535.
  Acetate <=> Acetyl phosphate. ATP + Acetate <=> ADP + Acetyl phosphate (R00315, EC 2.7.2.1). Catalysed by acetate kinase: BKD03_02710.
  Acetate <=> Acetyl-CoA. ATP + Acetate + CoA <=> AMP + Diphosphate + Acetyl-CoA (R00235, EC 6.2.1.1). Catalysed by acetyl-CoA synthetase: BKD03_03005, BKD03_12795.
  10-Formyltetrahydrofolate <=> 5,10-Methenyltetrahydrofolate. 5,10-Methenyltetrahydrofolate + H2O <=> 10-Formyltetrahydrofolate + H+ (R01655, EC 3.5.4.9). Catalysed by methylenetetrahydrofolate dehydrogenase (NADP+) / methenyltetrahydrofolate cyclohydrolase: BKD03_04655.
  5,10-Methenyltetrahydrofolate <=> 5,10-Methylenetetrahydrofolate. 5,10-Methylenetetrahydrofolate + NADP+ <=> 5,10-Methenyltetrahydrofolate + NADPH (R01220, EC 1.5.1.5). Catalysed by methylenetetrahydrofolate dehydrogenase (NADP+) / methenyltetrahydrofolate cyclohydrolase: BKD03_04655.
  5,10-Methylenetetrahydrofolate <=> 5-Methyltetrahydrofolate. 5-Methyltetrahydrofolate + NAD+ <=> 5,10-Methylenetetrahydrofolate + NADH + H+ (R07168, EC 1.5.1.54). Catalysed by methylenetetrahydrofolate reductase (NADH): BKD03_14670.
  5-Aminopentanal <=> 5-Aminopentanoate. 5-Aminopentanal + NAD+ + H2O <=> 5-Aminopentanoate + NADH + H+ (R12215, EC 1.2.1.19). Catalysed by aminobutyraldehyde dehydrogenase: BKD03_05530.
  (2R)-3-Sulfolactate <=> 3-Sulfopyruvate. (2R)-3-Sulfolactate + NAD+ <=> 3-Sulfopyruvate + NADH + H+ (R07136, EC 1.1.1.37). Catalysed by malate dehydrogenase: BKD03_12210.
  L-Aspartate <=> 4-Phospho-L-aspartate. ATP + L-Aspartate <=> ADP + 4-Phospho-L-aspartate (R00480, EC 2.7.2.4). Catalysed by aspartate kinase: BKD03_12480.
  4-Phospho-L-aspartate <=> L-Aspartate 4-semialdehyde. L-Aspartate 4-semialdehyde + Orthophosphate + NADP+ <=> 4-Phospho-L-aspartate + NADPH + H+ (R02291, EC 1.2.1.11). Catalysed by aspartate-semialdehyde dehydrogenase: BKD03_02135.
  5-Carboxymethyl-2-hydroxymuconate <=> 5-Carboxy-2-oxohept-3-enedioate (R04379, EC 5.3.3.10). Catalysed by 5-carboxymethyl-2-hydroxymuconate isomerase: BKD03_00630.
  3-Oxopropanoate <=> Acetyl-CoA. 3-Oxopropanoate + CoA + NAD+ <=> Acetyl-CoA + CO2 + NADH + H+ (R00705, EC 1.2.1.18, 1.2.1.27). Catalysed by malonate-semialdehyde dehydrogenase (acetylating) / methylmalonate-semialdehyde dehydrogenase: BKD03_12700.
  3-Oxopropanoate <=> Acetyl-CoA. 3-Oxopropanoate + CoA + NADP+ <=> Acetyl-CoA + CO2 + NADPH + H+ (R00706, EC 1.2.1.18). Catalysed by malonate-semialdehyde dehydrogenase (acetylating) / methylmalonate-semialdehyde dehydrogenase: BKD03_12700.
  Oxaloacetate <=> Phosphoenolpyruvate. ATP + Oxaloacetate <=> ADP + Phosphoenolpyruvate + CO2 (R00341, EC 4.1.1.49). Catalysed by phosphoenolpyruvate carboxykinase (ATP): BKD03_11340.
  2-Oxo-2,3-dihydrofuran-5-acetate <=> 3-Oxoadipate. 2-Oxo-2,3-dihydrofuran-5-acetate + H2O <=> 3-Oxoadipate (R02991, EC 3.1.1.24). Catalysed by 3-oxoadipate enol-lactonase: BKD03_03500.
  3-(Methylthio)propanoyl-CoA <=> 3-(Methylthio)acryloyl-CoA. 3-(Methylthio)propanoyl-CoA + Acceptor <=> 3-(Methylthio)acryloyl-CoA + Reduced acceptor (R11130, EC 1.3.99.41). Catalysed by 3-(methylsulfanyl)propanoyl-CoA dehydrogenase: BKD03_04730, BKD03_08725.
  Nitrate <=> Nitrite. Nitrate + Hydroquinone <=> Nitrite + Quinone + H2O (R09497, EC 1.7.5.1). Catalysed by nitrate reductase / nitrite oxidoreductase, alpha subunit: BKD03_04955; nitrate reductase / nitrite oxidoreductase, beta subunit: BKD03_04960; nitrate reductase gamma subunit: BKD03_04970.
  Thiosulfate <=> Tetrathionate. 2 Thiosulfate + 2 Ferricytochrome c <=> Tetrathionate + 2 Ferrocytochrome c (R00029, EC 1.8.2.2). Catalysed by thiosulfate dehydrogenase: BKD03_02565.
  (Z)-But-2-ene-1,2,3-tricarboxylate <=> (2S,3R)-3-Hydroxybutane-1,2,3-tricarboxylate. (2S,3R)-3-Hydroxybutane-1,2,3-tricarboxylate <=> (Z)-But-2-ene-1,2,3-tricarboxylate + H2O (R04425, EC 4.2.1.99). Catalysed by aconitate hydratase A / 2-methylisocitrate dehydratase: BKD03_10375.
  Acetaldehyde <=> Acetate. Acetaldehyde + NAD+ + H2O <=> Acetate + NADH + H+ (R00710, EC 1.2.1.3). Catalysed by aldehyde dehydrogenase (NAD+): BKD03_03360, BKD03_05645.
  Acetaldehyde <=> Acetate. Acetaldehyde + NADP+ + H2O <=> Acetate + NADPH + H+ (R00711, EC 1.2.1.-). Catalysed by aldehyde dehydrogenase: BKD03_09830.
  Glycolate <=> Glyoxylate. Glycolate + NADP+ <=> Glyoxylate + NADPH + H+ (R00465, EC 1.1.1.79). Catalysed by glyoxylate/hydroxypyruvate reductase: BKD03_10840.
  Glycolate <=> Glyoxylate. Glycolate + Oxygen <=> Glyoxylate + Hydrogen peroxide (R00475, EC 1.1.3.15). Catalysed by glycolate dehydrogenase FAD-linked subunit: BKD03_05520; glycolate dehydrogenase FAD-binding subunit: BKD03_05515; glycolate dehydrogenase iron-sulfur subunit: BKD03_05510.
  Glycolate <=> Glyoxylate. Glycolate + Acceptor <=> Glyoxylate + Reduced acceptor (R00476, EC 1.1.99.14). Catalysed by glycolate dehydrogenase FAD-linked subunit: BKD03_05520; glycolate dehydrogenase FAD-binding subunit: BKD03_05515; glycolate dehydrogenase iron-sulfur subunit: BKD03_05510.
  Glycolate <=> Glyoxylate. Glycolate + NAD+ <=> Glyoxylate + NADH + H+ (R00717, EC 1.1.1.26). Catalysed by glyoxylate reductase: BKD03_10910.
  Succinate <=> Succinyl-CoA. Succinyl-CoA + Acetate <=> Acetyl-CoA + Succinate (R10343, EC 2.8.3.18). Catalysed by succinyl-CoA:acetate CoA-transferase: BKD03_17080.
  (S)-Malate <=> Glyoxylate. (S)-Malate + CoA <=> Acetyl-CoA + H2O + Glyoxylate (R00472, EC 2.3.3.9). Catalysed by malate synthase: BKD03_13550.
  Pyruvate <=> Phosphoenolpyruvate. ATP + Pyruvate <=> ADP + Phosphoenolpyruvate (R00200, EC 2.7.1.40). Catalysed by pyruvate kinase: BKD03_13095.
